One subsystem of AGORA2 Escherichia coli DEC14B, a genome-scale metabolic model of Escherichia coli DEC14B, version 2.01: 21 reactions and 14 genes.

reaction | equation | compartment | EC | gene rule | PMID
adenosylcobinamide amidohydrolase | adenosyl-cobyric acid + 1-Aminopropan-2-ol ⇌ Adenosyl cobinamide + H2O | cytosol | 3.5.1.90 | WP_001307158.1 | -
Adenosyl cobinamide kinase | Adenosyl cobinamide + ATP → Adenosyl cobinamide phosphate + ADP + H+ | cytosol | 2.7.1.156 | BE76_RS12535 or (BE76_RS22715 or WP_000951778.1) | -
Adenosyl cobinamide phosphate guanyltransferase | Adenosyl cobinamide phosphate + GTP + H+ → Adenosine-GDP-cobinamide + Diphosphate | cytosol | 2.7.1.156 | 868202.3.2517_35.peg | -
Adenosylcobalamin 5-phosphate synthase | Adenosine-GDP-cobinamide + N1-(alpha-D-ribosyl)-5,6-dimethylbenzimidazole → Adenosylcobalamin + GMP + H+ | cytosol | 3.1.3.73 | 868202.3.2516_37.peg | -
cob(I)alamin adenosyltransferase | ATP + Cob(I)alamin + H+ ⇌ Adenosylcobalamin + triphosphate(5-) | cytosol | 2.5.1.17 | - | -
Cobinamide adenyltransferase | ATP + Cobinamide + H+ ⇌ Adenosyl cobinamide + triphosphate(5-) | cytosol | 2.5.1.17 | BE76_RS15850 | -
Adenosyl cobinamide kinase (GTP) | Adenosyl cobinamide + GTP → Adenosyl cobinamide phosphate + GDP + H+ | cytosol | 2.7.1.156 | BE76_RS12535 or (WP_000951778.1 or BE76_RS22715) | -
adenosylcobinamide-phosphate synthase | adenosyl-cobyric acid + 1-Aminopropan-2-ol + ATP → Adenosyl cobinamide + ADP + H+ + phosphate | cytosol | 6.3.1.10 | 868202.3.1638.peg | -
adenosylcobinamide-phosphate synthase | adenosyl-cobyric acid + D-1-Aminopropan-2-ol O-phosphate + ATP → Adenosyl cobinamide phosphate + ADP + H+ + phosphate | cytosol | 6.3.1.10 | 868202.3.1638.peg | -
precorrin-4 C11-methyltransferase | S-Adenosyl-L-methionine + cobalt-precorrin 4 → S-Adenosyl-L-homocysteine + cobalt-precorrin 5 + H+ | cytosol | 2.1.1.133 | - | -
S adenosyl L methionine precorrin 1 C methyltransferase | S-Adenosyl-L-methionine + Precorrin 1 ⇌ S-Adenosyl-L-homocysteine + dihydrosirohydrochlorin | cytosol | - | BE76_RS05710 | -
S adenosyl L methionine uroporphyrinogen III C methyltransferase | S-Adenosyl-L-methionine + Uroporphyrinogen III ⇌ S-Adenosyl-L-homocysteine + H+ + Precorrin 1 | cytosol | - | BE76_RS05710 | -
sirohydrochlorin dehydrogenase (NAD) | dihydrosirohydrochlorin + NAD+ → H+ + NADH + sirohydrochlorin | cytosol | 1.3.1.76, 2.1.1.107 | 868202.3.4039_1.peg or 868202.3.4039_1.peg | -
sirohydrochlorin ferrochelatase | Fe2+ + sirohydrochlorin → 3 H+ + Siroheme | cytosol | 2.1.1.107, 1.3.1.76, 4.99.1.4 | BE76_RS05710 | -
precorrin-5 C1-methyltransferase | S-Adenosyl-L-methionine + cobalt-precorrin 5 + H2O → Acetaldehyde + S-Adenosyl-L-homocysteine + cobalt-precorrin 6 + H+ | cytosol | 2.1.1.- | - | -
Oxygen Independent coproporphyrinogen-III oxidase | 2 S-Adenosyl-L-methionine + Coproporphyrinogen III → 2 CO2 + 2 5-Deoxyadenosine + 2 L-methionine + Protoporphyrinogen IX | cytosol | 1.3.99.22 | BE76_RS03070 | -
protoporphyrinogen oxidase (anaerobic) | 3 Fumarate + Protoporphyrinogen IX → Protoporphyrin + 3 Succinate | cytosol | 1.3.3.4 | BE76_RS03180 | -
cob(II)yrinic acid a,c-diamide reductase | 2 Cob(II)yrinate a,c diamide + NADH → 2 Cob(I)yrinate a,c diamide + H+ + NAD+ | cytosol | 1.16.8.1 | - | -
cob(I)yrinic acid a,c-diamide adenosyltransferase | ATP + Cob(I)yrinate a,c diamide + H+ → Adenosyl cobyrinate diamide + triphosphate(5-) | cytosol | 2.5.1.17 | 868202.3.1785_29.peg | -
L threonine kinase | ATP + L-threonine → ADP + H+ + L-Threonine O-3-phosphate | cytosol | 2.7.1.177 | - | -
alpha-ribazole 5-phosphate phosphatase | N1-(5-Phospho-alpha-D-ribosyl)-5,6-dimethylbenzimidazole + H2O → phosphate + N1-(alpha-D-ribosyl)-5,6-dimethylbenzimidazole | cytosol | 3.1.3.- | BE76_RS19325 | -

Subsystem: Vitamin B12 metabolism